One subsystem of EMBL GEMs Methylobacterium populi BJ001, a genome-scale metabolic model of Methylobacterium populi BJ001: 12 reactions and 12 genes.
The model file names no subsystems; reactions are grouped by the subsystem or pathway that their identifiers have in BiGG, VMH, KEGG or MetaCyc, so a group may be only a fragment of its pathway.

1. Sedoheptulose 1,7-bisphosphate D-glyceraldehyde-3-phosphate-lyase, EC 4.1.2.13
   Sedoheptulose 1,7-bisphosphate ⇌ Dihydroxyacetone phosphate + D-Erythrose 4-phosphate  (cytosol)
   Genes: fba [WP_012454220_1]

2. Transaldolase, EC 2.2.1.2
   Glyceraldehyde 3-phosphate + Sedoheptulose 7-phosphate ⇌ D-Erythrose 4-phosphate + D-Fructose 6-phosphate  (cytosol)
   Genes: MPOP_RS24825 [WP_012456712_1]

3. Transketolase, EC 2.2.1.1
   D-Erythrose 4-phosphate + D-Xylulose 5-phosphate ⇌ D-Fructose 6-phosphate + Glyceraldehyde 3-phosphate  (cytosol)
   Genes: tkt [WP_012456711_1] or (MPOP_RS01270 [WP_012452208_1] and MPOP_RS01275 [WP_012452209_1])

4. Transketolase, EC 2.2.1.1
   Alpha-D-Ribose 5-phosphate + D-Xylulose 5-phosphate ⇌ Glyceraldehyde 3-phosphate + Sedoheptulose 7-phosphate  (cytosol)
   Genes: tkt [WP_012456711_1] or (MPOP_RS01270 [WP_012452208_1] and MPOP_RS01275 [WP_012452209_1])

5. Beta-D-Glucose-6-phosphate NADP+ 1-oxoreductase, EC 1.1.1.49
   NADP+ + Beta D glucose 6 phosphate → 6-phospho-D-glucono-1,5-lactone + H+ + NADPH  (cytosol)
   Genes: zwf [WP_012452451_1] or zwf [WP_012454344_1]

6. Glucose 6-phosphate dehydrogenase, EC 1.1.1.49
   D-Glucose 6-phosphate + NADP+ ⇌ 6-phospho-D-glucono-1,5-lactone + H+ + NADPH  (cytosol)
   Genes: zwf [WP_012452451_1] or zwf [WP_012454344_1]

7. 6-phosphogluconolactonase, EC 3.1.1.31
   6-phospho-D-glucono-1,5-lactone + H2O → 6-Phospho-D-gluconate + H+  (cytosol)
   Genes: pgl [WP_012457060_1]

8. 6-phosphogluconate dehydratase, EC 4.2.1.12
   6-Phospho-D-gluconate → 2-Dehydro-3-deoxy-D-gluconate 6-phosphate + H2O  (cytosol)
   Genes: edd [WP_012453870_1]

9. 2-dehydro-3-deoxy-phosphogluconate aldolase, EC 4.1.2.55
   2-Dehydro-3-deoxy-D-gluconate 6-phosphate → Glyceraldehyde 3-phosphate + Pyruvate  (cytosol)
   Genes: eda [WP_012453869_1]

10. Phosphogluconate dehydrogenase, EC 1.1.1.44
   6-Phospho-D-gluconate + NADP+ → CO2 + NADPH + D-Ribulose 5-phosphate  (cytosol)
   Genes: gnd [WP_012457059_1]

11. Ribulose 5-phosphate 3-epimerase, EC 5.1.3.1
   D-Ribulose 5-phosphate ⇌ D-Xylulose 5-phosphate  (cytosol)
   Genes: rpe [WP_012452865_1]

12. Ribose-5-phosphate isomerase, EC 5.3.1.6
   Alpha-D-Ribose 5-phosphate ⇌ D-Ribulose 5-phosphate  (cytosol)
   Genes: rpiA [WP_012454150_1]

Genes: eda, edd, fba, zwf, gnd, pgl, rpe, rpiA, MPOP_RS24825, tkt, MPOP_RS01270, MPOP_RS01275

Subsystem: Pentose phosphate pathway